Atrazine degradation in Blattabacterium sp. (Blatta orientalis) str. Tarazona
Subsystem of Path2Models BMID000000142541, a genome-scale metabolic model of Blattabacterium sp. (Blatta orientalis) str. Tarazona. It holds 1 reaction and 2 genes.
The model assigns no subsystems; reactions are grouped by the KEGG pathway of their KEGG reaction, so a group may be only a fragment of its pathway. Arrows are two-way because the pipeline did not curate directions.

1. Urea amidohydrolase (MNXR5297_i), EC 3.5.1.5
   2 H(+) + urea + H2O ⇌ CO(2) + 2 NH4(+)  (intracellular)
   Genes: BLBBOR_499 or BLBBOR_500
   KEGG R00131

Genes: BLBBOR_499, BLBBOR_500